tRNA charging in an organism or community that the file does not name
Subsystem of Rectum.out.p_ctg.gfa.seq.fa.len.circular.fa.122 (ParkinsonLab/ChickenGIT_modeling), a genome-scale metabolic model of an organism or community that the file does not name. It holds 20 reactions and 22 genes.

- ATP + L-Tyrosine + tRNA(Tyr) ⇌ PPi + H+ + AMP + L-Tyrosyl-tRNA(Tyr) in the cytosol. L-Tyrosine:tRNA(Tyr) ligase (AMP-forming) (EC 6.1.1.1), encoded by Rectum_out_p_ctg_gfa_seq_fa_len_circular_108503_109675 or Rectum_out_p_ctg_gfa_seq_fa_len_circular_632941_631742. KEGG R02918; MetaNetX MNXR105001.
- ATP + L-Alanine + tRNA(Ala) ⇌ PPi + H+ + AMP + L-Alanyl-tRNA in the cytosol. L-Alanine:tRNA(Ala) ligase (AMP-forming) (EC 6.1.1.7), encoded by Rectum_out_p_ctg_gfa_seq_fa_len_circular_392519_394267. KEGG R03038; MetaNetX MNXR107903.
- ATP + L-Arginine + tRNA(Arg) ⇌ PPi + H+ + AMP + L-Arginyl-tRNA in the cytosol. L-Arginine:tRNA(Arg) ligase (AMP-forming) (EC 6.1.1.19), encoded by Rectum_out_p_ctg_gfa_seq_fa_len_circular_768572_770272. KEGG R03646; MetaNetX MNXR95950.
- ATP + L-Asparagine + tRNA(Asn) ⇌ PPi + H+ + AMP + Asn-tRNA(Asn) in the cytosol. L-Asparagine:tRNA(Asn) ligase (AMP-forming) (EC 6.1.1.22), encoded by Rectum_out_p_ctg_gfa_seq_fa_len_circular_1318838_1317453. KEGG R03648; MetaNetX MNXR96064.
- ATP + L-Cysteine + tRNA(Cys) ⇌ PPi + H+ + AMP + L-Cysteinyl-tRNA(Cys) in the cytosol. L-Cysteine:tRNA(Cys) ligase (AMP-forming) (EC 6.1.1.16), encoded by Rectum_out_p_ctg_gfa_seq_fa_len_circular_1154250_1152853. KEGG R03650; MetaNetX MNXR97018.
- ATP + L-Glutamine + tRNA(Gln) ⇌ PPi + H+ + AMP + Gln-tRNA(Gln) in the cytosol. L-Glutamine:tRNA(Gln) ligase (AMP-forming) (EC 6.1.1.18), no gene assigned. KEGG R03652; MetaNetX MNXR100257.
- ATP + Glycine + tRNA(Gly) → PPi + H+ + AMP + Glycyl-tRNA(Gly) in the cytosol. Glycine:tRNA(Gly) ligase (AMP-forming) (EC 6.1.1.14), encoded by Rectum_out_p_ctg_gfa_seq_fa_len_circular_988726_987356. KEGG R03654; MetaNetX MNXR100365.
- ATP + L-Histidine + tRNA(His) ⇌ PPi + H+ + AMP + L-Histidyl-tRNA(His) in the cytosol. L-Histidine:tRNA(His) ligase (AMP-forming) (EC 6.1.1.21), encoded by Rectum_out_p_ctg_gfa_seq_fa_len_circular_1179259_1177997. KEGG R03655; MetaNetX MNXR100643.
- ATP + L-Isoleucine + tRNA(Ile) → PPi + H+ + AMP + L-Isoleucyl-tRNA(Ile) in the cytosol. L-Isoleucine:tRNA(Ile) ligase (AMP-forming) (EC 6.1.1.5), encoded by Rectum_out_p_ctg_gfa_seq_fa_len_circular_408792_411494 or Rectum_out_p_ctg_gfa_seq_fa_len_circular_525333_528119. KEGG R03656; MetaNetX MNXR100820.
- ATP + L-Leucine + tRNA(Leu) ⇌ PPi + H+ + AMP + L-Leucyl-tRNA in the cytosol. L-Leucine:tRNA(Leu) ligase (AMP-forming) (EC 6.1.1.4), encoded by Rectum_out_p_ctg_gfa_seq_fa_len_circular_200158_197765. KEGG R03657; MetaNetX MNXR101053.
- ATP + L-Methionine + tRNA(Met) ⇌ PPi + H+ + AMP + L-Methionyl-tRNA in the cytosol. L-Methionine:tRNAMet ligase (AMP-forming) (EC 6.1.1.10), encoded by Rectum_out_p_ctg_gfa_seq_fa_len_circular_773716_775272. KEGG R03659; MetaNetX MNXR101488.
- ATP + L-Phenylalanine + tRNA(Phe) ⇌ PPi + H+ + AMP + L-Phenylalanyl-tRNA(Phe) in the cytosol. L-Phenylalanine:tRNA(Ala) ligase (AMP-forming) (EC 6.1.1.20), encoded by Rectum_out_p_ctg_gfa_seq_fa_len_circular_313771_314790 and Rectum_out_p_ctg_gfa_seq_fa_len_circular_314966_317419. KEGG R03660; MetaNetX MNXR102634.
- ATP + L-Proline + tRNA(Pro) ⇌ PPi + 2 H+ + AMP + L-Prolyl-tRNA(Pro) in the cytosol. L-Proline:tRNA(Pro) ligase (AMP-forming) (EC 6.1.1.15), encoded by Rectum_out_p_ctg_gfa_seq_fa_len_circular_1431071_1429794. KEGG R03661; MetaNetX MNXR103208.
- ATP + L-Serine + tRNA(Ser) ⇌ PPi + 2 H+ + AMP + L-Seryl-tRNA(Ser) in the cytosol. L-Serine:tRNA(Ser) ligase (AMP-forming) (EC 6.1.1.11), encoded by Rectum_out_p_ctg_gfa_seq_fa_len_circular_260074_258818. KEGG R03662; MetaNetX MNXR104350.
- ATP + L-Threonine + tRNA(Thr) ⇌ PPi + 2 H+ + AMP + L-Threonyl-tRNA(Thr) in the cytosol. L-Threonine:tRNA(Thr) ligase (AMP-forming) (EC 6.1.1.3), encoded by Rectum_out_p_ctg_gfa_seq_fa_len_circular_1172620_1170704. KEGG R03663; MetaNetX MNXR104848.
- ATP + L-Tryptophan + tRNA(Trp) → PPi + H+ + AMP + L-Tryptophanyl-tRNA(Trp) in the cytosol. L-Tryptophan -tRNA(Trp) ligase (AMP-forming) (EC 6.1.1.2), encoded by Rectum_out_p_ctg_gfa_seq_fa_len_circular_268827_269831. KEGG R03664; MetaNetX MNXR104948.
- ATP + L-Valine + tRNA(Val) ⇌ PPi + H+ + AMP + L-Valyl-tRNA(Val) in the cytosol. L-Valine:tRNAVal ligase (AMP-forming) (EC 6.1.1.9), encoded by Rectum_out_p_ctg_gfa_seq_fa_len_circular_408816_411494 or Rectum_out_p_ctg_gfa_seq_fa_len_circular_525333_528119. KEGG R03665; MetaNetX MNXR105186.
- ATP + L-Aspartate + tRNA(Asp) ⇌ PPi + H+ + AMP + L-Aspartyl-tRNA(Asp) in the cytosol. L-Aspartate:tRNA(Asp) ligase (AMP-forming) (EC 6.1.1.23), encoded by Rectum_out_p_ctg_gfa_seq_fa_len_circular_377793_379526. KEGG R05577; MetaNetX MNXR96101.
- ATP + L-Glutamate + tRNA-Glu → PPi + H+ + AMP + L-Glutamyl-tRNA-Glu in the cytosol. L-Glutamate:tRNA(Glu) ligase (AMP-forming) (EC 6.1.1.24), encoded by Rectum_out_p_ctg_gfa_seq_fa_len_circular_255200_256765. KEGG R05578; MetaNetX MNXR100295.
- ATP + L-Lysine + tRNA(Lys) ⇌ PPi + H+ + AMP + L-Lysine-tRNA (Lys) in the cytosol. Lysyl-tRNA synthetase (EC 6.1.1.6), encoded by Rectum_out_p_ctg_gfa_seq_fa_len_circular_1165627_1164167. KEGG R03658; MetaNetX MNXR101264.

Genes: Rectum_out_p_ctg_gfa_seq_fa_len_circular_108503_109675, Rectum_out_p_ctg_gfa_seq_fa_len_circular_632941_631742, Rectum_out_p_ctg_gfa_seq_fa_len_circular_392519_394267, Rectum_out_p_ctg_gfa_seq_fa_len_circular_768572_770272, Rectum_out_p_ctg_gfa_seq_fa_len_circular_1318838_1317453, Rectum_out_p_ctg_gfa_seq_fa_len_circular_1154250_1152853, Rectum_out_p_ctg_gfa_seq_fa_len_circular_988726_987356, Rectum_out_p_ctg_gfa_seq_fa_len_circular_1179259_1177997, Rectum_out_p_ctg_gfa_seq_fa_len_circular_408792_411494, Rectum_out_p_ctg_gfa_seq_fa_len_circular_525333_528119, Rectum_out_p_ctg_gfa_seq_fa_len_circular_200158_197765, Rectum_out_p_ctg_gfa_seq_fa_len_circular_773716_775272, Rectum_out_p_ctg_gfa_seq_fa_len_circular_313771_314790, Rectum_out_p_ctg_gfa_seq_fa_len_circular_314966_317419, Rectum_out_p_ctg_gfa_seq_fa_len_circular_1431071_1429794, Rectum_out_p_ctg_gfa_seq_fa_len_circular_260074_258818, Rectum_out_p_ctg_gfa_seq_fa_len_circular_1172620_1170704, Rectum_out_p_ctg_gfa_seq_fa_len_circular_268827_269831, Rectum_out_p_ctg_gfa_seq_fa_len_circular_408816_411494, Rectum_out_p_ctg_gfa_seq_fa_len_circular_377793_379526, Rectum_out_p_ctg_gfa_seq_fa_len_circular_255200_256765, Rectum_out_p_ctg_gfa_seq_fa_len_circular_1165627_1164167